One subsystem of KBase model GCF_000017565.1, a genome-scale metabolic model of Parvibaculum lavamentivorans DS-1: 8 reactions and 5 genes.
The model file names no subsystems; reactions are grouped by the subsystem or pathway that their identifiers have in BiGG, VMH, KEGG or MetaCyc, so a group may be only a fragment of its pathway.

reaction | equation | compartment | EC | gene rule | PMID
maltose glucohydrolase | H2O + Maltose => 2 D-Glucose | cytosol | 3.2.1.20 | PLAV_RS15000 | -
Amylomaltase (maltotetraose) | Maltose + Maltotetraose <=> D-Glucose + Maltopentaose | cytosol | 2.4.1.25, 2.4.1.8, 3.2.1.20 | PLAV_RS02775 | -
Amylomaltase (maltopentaose) | Maltose + Maltopentaose <=> D-Glucose + Maltohexaose | cytosol | 2.4.1.25, 2.4.1.8, 3.2.1.20 | PLAV_RS02775 | -
Amylomaltase (maltotriose) | Maltose + Amylotriose <=> D-Glucose + Maltotetraose | cytosol | 2.4.1.25, 2.4.1.8, 3.2.1.20 | PLAV_RS02775 | -
alpha,alpha-Trehalose-6-phosphate phosphoglucohydrolase | D-Glucose + D-glucose-6-phosphate => H2O + Trehalose 6-phosphate | cytosol | 3.2.1.122, 3.2.1.93 | - | -
Trehalose-6-phosphate phosphohydrolase | H2O + Trehalose 6-phosphate => Phosphate + TRHL | cytosol | 3.1.3.12 | PLAV_RS01570 | -
Maltose alpha-D-glucosylmutase | Maltose <=> TRHL | cytosol | 5.4.99.16 | PLAV_RS02755 | -
CTP:alpha-D-glucose-1-phosphate cytidylyltransferase | CTP + Glucose-1-phosphate <=> PPi + CDP-glucose | cytosol | 2.7.7.33 | PLAV_RS17040 | -

Genes: PLAV_RS15000, PLAV_RS02775, PLAV_RS02755, PLAV_RS01570, PLAV_RS17040

Subsystem: Starch and sucrose metabolism